Naphthalene degradation in Halobacteroides halobius (strain ATCC 35273 / DSM 5150 / MD-1)
Subsystem of Path2Models BMID000000142070, a genome-scale metabolic model of Halobacteroides halobius (strain ATCC 35273 / DSM 5150 / MD-1). It holds 2 reactions and 2 genes.
The model assigns no subsystems; reactions are grouped by the KEGG pathway of their KEGG reaction, so a group may be only a fragment of its pathway. Arrows are two-way because the pipeline did not curate directions.

1. 1-hydroxymethylnaphthalene:NAD+ oxidoreductase (MNXR16994_i), EC 1.1.1.1
   H(+) + NADH(2-) + 1-naphthaldehyde ⇌ (1-naphthyl)methanol + NAD(+)  (intracellular)
   Genes: Halha_0037 or Halha_1027

2. (2-naphthyl)methanol:NAD+ oxidoreductase (MNXR12173_i), EC 1.1.1.1, 1.1.1.90
   H(+) + NADH(2-) + 2-naphthaldehyde ⇌ (2-naphthyl)methanol + NAD(+)  (intracellular)
   Genes: Halha_0037 or Halha_1027